Starch and sucrose metabolism in an organism or community that the file does not name
Subsystem of SRR9274778.asm1 (Gibbons-Lab/2021_microbiome_course_data), a genome-scale metabolic model of an organism or community that the file does not name. It holds 6 reactions and 7 genes.
The model file names no subsystems; reactions are grouped by the subsystem or pathway that their identifiers have in BiGG, VMH, KEGG or MetaCyc, so a group may be only a fragment of its pathway.

reaction | equation | compartment | EC | gene rule | PMID
Beta-glucosidase | Cellobiose + H2O <=> 2 D-Glucose | cytosol | 3.2.1.21, 3.2.1.74 | k141_115_17 | -
Beta-glucoside kinase | ATP + Cellobiose + H2O => ADP + D-Glucose 6-phosphate + D-Glucose + H+ | cytosol | - | k141_183_21 | -
Alpha glucosidase | H2O + Maltose => 2 D-Glucose | cytosol | 3.2.1.20 | k141_183_40 or k141_82_15 or k141_82_23 | -
PGMT_2 | Beta D Glucose 1 phosphate => D-Glucose 6-phosphate | cytosol | - | k141_21_12 | -
1 4 alpha glucan branching enzyme  glyg4n   bglyg4n | Glycogen 4 units linear glucan => Branching glycogen 4 units | cytosol | - | k141_27_91 | -
Glycogen debranching enzyme  bglyg4n   glyg4n | Branching glycogen 4 units => Glycogen 4 units linear glucan | cytosol | - | - | -